Homo sapiens (matthiaskoenig/cy3sbml): Expanded Phospholipid metabolism
Organism: Homo sapiens
80 reactions and 9 genes.
The model file names no subsystems; reactions are grouped by the subsystem or pathway that their identifiers have in BiGG, VMH, KEGG or MetaCyc, so a group may be only a fragment of its pathway.

reaction | equation | compartment | EC | gene rule | PMID
CEPTC 18 2 18 - 2 | dag hs 18 2 18 - 2 + M CDPcholine - -> H+ + CMP + pchol hs 18 2 18 - 2 | cytosol | - | CHPT1 or CEPT1 | -
PLA2 2 18 2 18 - 2 | H2O + pchol hs 18 2 18 - 2 -> H+ + linoleic acid (all cis C18:2) n-6 + lpchol hs 18 - 2 | cytosol | - | PLA2G2A or PLA2G6 | -
LPASE 18 - 2 | H2O + lpchol hs 18 - 2 -> H+ + sn-Glycero-3-phosphocholine + linoleic acid (all cis C18:2) n-6 | cytosol | - | CLC or PLA2G4A or LGALS13 | -
PSSA1 hs 18 2 18 - 2 | ps hs 18 2 18 - 2 + Choline <-> L-Serine + pchol hs 18 2 18 - 2 | cytosol | - | PTDSS1 | -
PSSA2 hs 18 2 18 - 2 | L-Serine + pe hs 18 2 18 - 2 <-> Ethanolamine + ps hs 18 2 18 - 2 | cytosol | - | PTDSS2 | -
PSSA2 hs 18 1 20 - 4 | L-Serine + pe hs 18 1 20 - 4 <-> Ethanolamine + ps hs 18 1 20 - 4 | cytosol | - | PTDSS2 | -
PSSA2 hs 18 1 18 - 2 | L-Serine + pe hs 18 1 18 - 2 <-> Ethanolamine + ps hs 18 1 18 - 2 | cytosol | - | PTDSS2 | -
PSSA2 hs 18 1 18 - 1 | L-Serine + pe hs 18 1 18 - 1 <-> ps hs 18 1 18 - 1 + Ethanolamine | cytosol | - | PTDSS2 | -
PSSA2 hs 18 0 20 - 4 | L-Serine + phosphatidylethanolamine (homo sapiens, C18:0, C20:4) cytosol <-> Ethanolamine + phosphatidylserine (homo sapiens, C18:0, C20:4) cytosol | cytosol | - | PTDSS2 | -
PSSA2 hs 18 0 18 - 2 | L-Serine + pe hs 18 0 18 - 2 <-> ps hs 18 0 18 - 2 + Ethanolamine | cytosol | - | PTDSS2 | -
PSSA2 hs 18 0 18 - 1 | L-Serine + pe hs 18 0 18 - 1 <-> Ethanolamine + ps hs 18 0 18 - 1 | cytosol | - | PTDSS2 | -
PSSA2 hs 18 0 18 - 0 | L-Serine + pe hs 18 0 18 - 0 <-> Ethanolamine + ps hs 18 0 18 - 0 | cytosol | - | PTDSS2 | -
PSSA2 hs 16 0 20 - 4 | L-Serine + pe hs 16 0 20 - 4 <-> Ethanolamine + ps hs 16 0 20 - 4 | cytosol | - | PTDSS2 | -
PSSA2 hs 16 0 18 - 2 | L-Serine + pe hs 16 0 18 - 2 <-> Ethanolamine + ps hs 16 0 18 - 2 | cytosol | - | PTDSS2 | -
PSSA2 hs 16 0 18 - 1 | L-Serine + pe hs 16 0 18 - 1 <-> Ethanolamine + ps hs 16 0 18 - 1 | cytosol | - | PTDSS2 | -
PSSA2 hs 20 4 20 - 4 | L-Serine + pe hs 20 4 20 - 4 <-> Ethanolamine + ps hs 20 4 20 - 4 | cytosol | - | PTDSS2 | -
PSSA2 hs 18 2 20 - 4 | L-Serine + pe hs 18 2 20 - 4 <-> Ethanolamine + ps hs 18 2 20 - 4 | cytosol | - | PTDSS2 | -
PSSA2 hs 16 0 18 - 0 | L-Serine + pe hs 16 0 18 - 0 <-> Ethanolamine + ps hs 16 0 18 - 0 | cytosol | - | PTDSS2 | -
PSSA2 hs 16 0 16 - 0 | L-Serine + pe hs 16 0 16 - 0 <-> Ethanolamine + ps hs 16 0 16 - 0 | cytosol | - | PTDSS2 | -
PSSA1 hs 16 0 16 - 0 | ps hs 16 0 16 - 0 + Choline <-> L-Serine + pchol hs 16 0 16 - 0 | cytosol | - | PTDSS1 | -
PLA2 2 16 0 16 - 0 | H2O + pchol hs 16 0 16 - 0 -> lysophosphatidylcholine (homo sapiens, C16:0) cytosol + Hexadecanoate (n-C16:0) + H+ | cytosol | - | PLA2G2A or PLA2G6 | -
LPASE 16 - 0 | H2O + lysophosphatidylcholine (homo sapiens, C16:0) cytosol -> sn-Glycero-3-phosphocholine + Hexadecanoate (n-C16:0) + H+ | cytosol | - | CLC or PLA2G4A or LGALS13 | -
PSSA1 hs 18 1 20 - 4 | ps hs 18 1 20 - 4 + Choline <-> pchol hs 18 1 20 - 4 + L-Serine | cytosol | - | PTDSS1 | -
PLA2 2 18 1 20 - 4 | pchol hs 18 1 20 - 4 + H2O -> H+ + lpchol hs 18 - 1 + arachidonic acid | cytosol | - | PLA2G2A or PLA2G6 | -
LPASE 18 - 1 | H2O + lpchol hs 18 - 1 -> sn-Glycero-3-phosphocholine + H+ + octadecenoate (n-C18:1) | cytosol | - | CLC or PLA2G4A or LGALS13 | -
PSSA1 hs 18 1 18 - 2 | Choline + ps hs 18 1 18 - 2 <-> L-Serine + pchol hs 18 1 18 - 2 | cytosol | - | PTDSS1 | -
PLA2 2 18 1 18 - 2 | H2O + pchol hs 18 1 18 - 2 -> linoleic acid (all cis C18:2) n-6 + H+ + lpchol hs 18 - 1 | cytosol | - | PLA2G2A or PLA2G6 | -
PSSA1 hs 18 1 18 - 1 | ps hs 18 1 18 - 1 + Choline <-> L-Serine + pchol hs 18 1 18 - 1 | cytosol | - | PTDSS1 | -
PLA2 2 18 1 18 - 1 | H2O + pchol hs 18 1 18 - 1 -> H+ + lpchol hs 18 - 1 + octadecenoate (n-C18:1) | cytosol | - | PLA2G2A or PLA2G6 | -
PSSA1 hs 18 0 20 - 4 | Choline + phosphatidylserine (homo sapiens, C18:0, C20:4) cytosol <-> L-Serine + phosphatidylcholine (homo sapiens, C18:0, C20:4) cytosol | cytosol | - | PTDSS1 | -
PLA2 2 18 0 20 - 4 | H2O + phosphatidylcholine (homo sapiens, C18:0, C20:4) cytosol -> H+ + arachidonic acid + lysophosphatidylcholine (homo sapiens, C18:0) cytosol | cytosol | - | PLA2G2A or PLA2G6 | -
LPASE 18 - 0 | H2O + lysophosphatidylcholine (homo sapiens, C18:0) cytosol -> octadecanoate (n-C18:0) + sn-Glycero-3-phosphocholine + H+ | cytosol | - | CLC or PLA2G4A or LGALS13 | -
PSSA1 hs 18 0 18 - 2 | ps hs 18 0 18 - 2 + Choline <-> L-Serine + pchol hs 18 0 18 - 2 | cytosol | - | PTDSS1 | -
PLA2 2 18 0 18 - 2 | pchol hs 18 0 18 - 2 + H2O -> H+ + linoleic acid (all cis C18:2) n-6 + lysophosphatidylcholine (homo sapiens, C18:0) cytosol | cytosol | - | PLA2G2A or PLA2G6 | -
PSSA1 hs 18 0 18 - 1 | Choline + ps hs 18 0 18 - 1 <-> L-Serine + pchol hs 18 0 18 - 1 | cytosol | - | PTDSS1 | -
PLA2 2 18 0 18 - 1 | H2O + pchol hs 18 0 18 - 1 -> H+ + lysophosphatidylcholine (homo sapiens, C18:0) cytosol + octadecenoate (n-C18:1) | cytosol | - | PLA2G2A or PLA2G6 | -
PSSA1 hs 18 0 18 - 0 | Choline + ps hs 18 0 18 - 0 <-> L-Serine + pchol hs 18 0 18 - 0 | cytosol | - | PTDSS1 | -
PLA2 2 18 0 18 - 0 | H2O + pchol hs 18 0 18 - 0 -> octadecanoate (n-C18:0) + H+ + lysophosphatidylcholine (homo sapiens, C18:0) cytosol | cytosol | - | PLA2G2A or PLA2G6 | -
PSSA1 hs 16 0 20 - 4 | ps hs 16 0 20 - 4 + Choline <-> L-Serine + pchol hs 16 0 20 - 4 | cytosol | - | PTDSS1 | -
PLA2 2 16 0 20 - 4 | H2O + pchol hs 16 0 20 - 4 -> H+ + lysophosphatidylcholine (homo sapiens, C16:0) cytosol + arachidonic acid | cytosol | - | PLA2G2A or PLA2G6 | -
PSSA1 hs 16 0 18 - 2 | ps hs 16 0 18 - 2 + Choline <-> L-Serine + pchol hs 16 0 18 - 2 | cytosol | - | PTDSS1 | -
PLA2 2 16 0 18 - 2 | H2O + pchol hs 16 0 18 - 2 -> lysophosphatidylcholine (homo sapiens, C16:0) cytosol + H+ + linoleic acid (all cis C18:2) n-6 | cytosol | - | PLA2G2A or PLA2G6 | -
PSSA1 hs 16 0 18 - 1 | ps hs 16 0 18 - 1 + Choline <-> L-Serine + phosphatidylcholine (homo sapiens, C16:0, C18:1) cytosol | cytosol | - | PTDSS1 | -
PLA2 2 16 0 18 - 1 | H2O + phosphatidylcholine (homo sapiens, C16:0, C18:1) cytosol -> lysophosphatidylcholine (homo sapiens, C16:0) cytosol + H+ + octadecenoate (n-C18:1) | cytosol | - | PLA2G2A or PLA2G6 | -
PSSA1 hs 20 4 20 - 4 | ps hs 20 4 20 - 4 + Choline <-> L-Serine + pchol hs 20 4 20 - 4 | cytosol | - | PTDSS1 | -
PLA2 2 20 4 20 - 4 | H2O + pchol hs 20 4 20 - 4 -> lpchol hs 20 - 4 + H+ + arachidonic acid | cytosol | - | PLA2G2A or PLA2G6 | -
LPASE 20 - 4 | lpchol hs 20 - 4 + H2O -> sn-Glycero-3-phosphocholine + H+ + arachidonic acid | cytosol | - | CLC or PLA2G4A or LGALS13 | -
PSSA1 hs 18 2 20 - 4 | ps hs 18 2 20 - 4 + Choline <-> L-Serine + pchol hs 18 2 20 - 4 | cytosol | - | PTDSS1 | -
PLA2 2 18 2 20 - 4 | H2O + pchol hs 18 2 20 - 4 -> H+ + arachidonic acid + lpchol hs 18 - 2 | cytosol | - | PLA2G2A or PLA2G6 | -
PSSA1 hs 16 0 18 - 0 | ps hs 16 0 18 - 0 + Choline <-> L-Serine + phosphatidylcholine (homo sapiens, C16:0, C18:0) cytosol | cytosol | - | PTDSS1 | -
PLA2 2 16 0 18 - 0 | phosphatidylcholine (homo sapiens, C16:0, C18:0) cytosol + H2O -> octadecanoate (n-C18:0) + lysophosphatidylcholine (homo sapiens, C16:0) cytosol + H+ | cytosol | - | PLA2G2A or PLA2G6 | -
CEPTE 18 2 18 - 2 | dag hs 18 2 18 - 2 + M CDPethanolamine - -> H+ + pe hs 18 2 18 - 2 + CMP | cytosol | - | CEPT1 | -
CEPTC 18 1 20 - 4 | dag hs 18 1 20 - 4 + M CDPcholine - -> pchol hs 18 1 20 - 4 + H+ + CMP | cytosol | - | CHPT1 or CEPT1 | -
CEPTE 18 1 20 - 4 | dag hs 18 1 20 - 4 + M CDPethanolamine - -> pe hs 18 1 20 - 4 + H+ + CMP | cytosol | - | CEPT1 | -
CEPTC 18 1 18 - 2 | dag hs 18 1 18 - 2 + M CDPcholine - -> H+ + CMP + pchol hs 18 1 18 - 2 | cytosol | - | CHPT1 or CEPT1 | -
CEPTE 18 1 18 - 2 | dag hs 18 1 18 - 2 + M CDPethanolamine - -> H+ + CMP + pe hs 18 1 18 - 2 | cytosol | - | CEPT1 | -
CEPTC 18 1 18 - 1 | M CDPcholine - + dag hs 18 1 18 - 1 -> H+ + pchol hs 18 1 18 - 1 + CMP | cytosol | - | CHPT1 or CEPT1 | -
CEPTE 18 1 18 - 1 | M CDPethanolamine - + dag hs 18 1 18 - 1 -> pe hs 18 1 18 - 1 + H+ + CMP | cytosol | - | CEPT1 | -
CEPTC 18 0 20 - 4 | diacylglycerol (homo sapiens, C18:0, C20:4) cytosol + M CDPcholine - -> H+ + CMP + phosphatidylcholine (homo sapiens, C18:0, C20:4) cytosol | cytosol | - | CHPT1 or CEPT1 | -
CEPTE 18 0 20 - 4 | diacylglycerol (homo sapiens, C18:0, C20:4) cytosol + M CDPethanolamine - -> H+ + CMP + phosphatidylethanolamine (homo sapiens, C18:0, C20:4) cytosol | cytosol | - | CEPT1 | -
CEPTC 18 0 18 - 2 | dag hs 18 0 18 - 2 + M CDPcholine - -> pchol hs 18 0 18 - 2 + H+ + CMP | cytosol | - | CHPT1 or CEPT1 | -
CEPTE 18 0 18 - 2 | dag hs 18 0 18 - 2 + M CDPethanolamine - -> H+ + CMP + pe hs 18 0 18 - 2 | cytosol | - | CEPT1 | -
CEPTC 18 0 18 - 1 | dag hs 18 0 18 - 1 + M CDPcholine - -> H+ + CMP + pchol hs 18 0 18 - 1 | cytosol | - | CHPT1 or CEPT1 | -
CEPTE 18 0 18 - 1 | dag hs 18 0 18 - 1 + M CDPethanolamine - -> pe hs 18 0 18 - 1 + H+ + CMP | cytosol | - | CEPT1 | -
CEPTC 18 0 18 - 0 | dag hs 18 0 18 - 0 + M CDPcholine - -> H+ + CMP + pchol hs 18 0 18 - 0 | cytosol | - | CHPT1 or CEPT1 | -
CEPTE 18 0 18 - 0 | dag hs 18 0 18 - 0 + M CDPethanolamine - -> pe hs 18 0 18 - 0 + H+ + CMP | cytosol | - | CEPT1 | -
CEPTC 16 0 20 - 4 | M CDPcholine - + dag hs 16 0 20 - 4 -> H+ + pchol hs 16 0 20 - 4 + CMP | cytosol | - | CHPT1 or CEPT1 | -
CEPTE 16 0 20 - 4 | M CDPethanolamine - + dag hs 16 0 20 - 4 -> H+ + CMP + pe hs 16 0 20 - 4 | cytosol | - | CEPT1 | -
CEPTC 16 0 18 - 2 | dag hs 16 0 18 - 2 + M CDPcholine - -> H+ + CMP + pchol hs 16 0 18 - 2 | cytosol | - | CHPT1 or CEPT1 | -
CEPTE 16 0 18 - 2 | dag hs 16 0 18 - 2 + M CDPethanolamine - -> H+ + pe hs 16 0 18 - 2 + CMP | cytosol | - | CEPT1 | -
CEPTC 16 0 18 - 1 | diacylglycerol (homo sapiens, C16:0, C18:1) cytosol + M CDPcholine - -> phosphatidylcholine (homo sapiens, C16:0, C18:1) cytosol + H+ + CMP | cytosol | - | CHPT1 or CEPT1 | -
CEPTE 16 0 18 - 1 | diacylglycerol (homo sapiens, C16:0, C18:1) cytosol + M CDPethanolamine - -> H+ + CMP + pe hs 16 0 18 - 1 | cytosol | - | CEPT1 | -
CEPTC 20 4 20 - 4 | M CDPcholine - + dag hs 20 4 20 - 4 -> H+ + pchol hs 20 4 20 - 4 + CMP | cytosol | - | CHPT1 or CEPT1 | -
CEPTE 20 4 20 - 4 | dag hs 20 4 20 - 4 + M CDPethanolamine - -> H+ + CMP + pe hs 20 4 20 - 4 | cytosol | - | CEPT1 | -
CEPTC 18 2 20 - 4 | M CDPcholine - + dag hs 18 2 20 - 4 -> H+ + pchol hs 18 2 20 - 4 + CMP | cytosol | - | CHPT1 or CEPT1 | -
CEPTE 18 2 20 - 4 | M CDPethanolamine - + dag hs 18 2 20 - 4 -> H+ + pe hs 18 2 20 - 4 + CMP | cytosol | - | CEPT1 | -
CEPTC 16 0 18 - 0 | diacylglycerol (homo sapiens, C16:0, C18:0) cytosol + M CDPcholine - -> phosphatidylcholine (homo sapiens, C16:0, C18:0) cytosol + H+ + CMP | cytosol | - | CHPT1 or CEPT1 | -
CEPTE 16 0 18 - 0 | diacylglycerol (homo sapiens, C16:0, C18:0) cytosol + M CDPethanolamine - -> pe hs 16 0 18 - 0 + H+ + CMP | cytosol | - | CEPT1 | -
CEPTC 16 0 16 - 0 | dag hs 16 0 16 - 0 + M CDPcholine - -> H+ + CMP + pchol hs 16 0 16 - 0 | cytosol | - | CHPT1 or CEPT1 | -
CEPTE 16 0 16 - 0 | dag hs 16 0 16 - 0 + M CDPethanolamine - -> H+ + pe hs 16 0 16 - 0 + CMP | cytosol | - | CEPT1 | -

Genes: PLA2G2A, PLA2G6, CHPT1, CEPT1, PTDSS1, PTDSS2, CLC, PLA2G4A, LGALS13